Starch and sucrose metabolism in Methylocystis bryophila
Subsystem of mbry_add_from_modelseed_222 (xinlia/BuildGEM), a genome-scale metabolic model of Methylocystis bryophila. It holds 9 reactions.
The model file names no subsystems; reactions are grouped by the subsystem or pathway that their identifiers have in BiGG, VMH, KEGG or MetaCyc, so a group may be only a fragment of its pathway.

reaction | equation | compartment | EC | gene rule | PMID
UDPglucuronate 4-epimerase | UDPglucuronate -> UDPgalacturonate | cytosol | 5.1.3.6 | - | -
1,4-beta-D-Glucan glucohydrolase | H2O -> beta-D-Glucose | cytosol | 3.2.1.21, 3.2.1.3 | - | -
cellobiose glucohydrolase | CELB + H2O -> 2 D-Glucose | cytosol | 3.2.1.21, 3.2.1.74 | - | -
D-Glucoside glucohydrolase | D-Glucoside + H2O -> ROH + D-Glucose | cytosol | 3.2.1.21 | - | -
CTP:alpha-D-glucose-1-phosphate cytidylyltransferase | CTP + Glucose-1-phosphate -> CDP-glucose + PPi | cytosol | 2.7.7.33 | - | -
UDPglucose:D-glucose-6-phosphate 1-alpha-D-glucosyltransferase | UDP-glucose + 6-O-phosphonato-alpha-D-glucopyranose -> Trehalose 6-phosphate + UDP | cytosol | 2.4.1.15 | - | -
Trehalose-6-phosphate phosphohydrolase | H2O + Trehalose 6-phosphate -> TRHL + Phosphate | cytosol | 3.1.3.12 | - | -
1,4-alpha-D-Glucan glucohydrolase | H2O -> ALPHA-D-GLUCOSE | cytosol | 3.2.1.3, 3.2.1.58, 3.2.1.59 | - | -
ATP:D-fructose 6-phosphotransferase | FRUCTOSE + ATP -> ADP + H+ + 6-O-phosphonato-beta-D-fructofuranose | cytosol | 2.7.1.1, 2.7.1.4 | - | -